KBase model GCF_000092265.1: Peptidoglycan biosynthesis
Organism: Moraxella catarrhalis BBH18
7 reactions and 4 genes.
The model file names no subsystems; reactions are grouped by the subsystem or pathway that their identifiers have in BiGG, VMH, KEGG or MetaCyc, so a group may be only a fragment of its pathway.

1. Undecaprenyl-diphosphate phosphohydrolase, EC 3.6.1.27
   H2O + Bactoprenyl diphosphate → Phosphate + 2 H+ + Undecaprenylphosphate  (cytosol)
   Genes: MCR_RS06065

2. UDPMurAc(oyl-L-Ala-D-gamma-Glu-L-Lys-D-Ala-D-Ala):undecaprenyl-phosphate phospho-N-acetylmuramoyl-pentapeptide-transferase, EC 2.7.8.13
   Undecaprenylphosphate + UDPMurAc(oyl-L-Ala-D-gamma-Glu-L-Lys-D-Ala-D-Ala) ⇌ UMP + MurAc(oyl-L-Ala-D-gamma-Glu-L-Lys-D-Ala-D-Ala)-diphospho- undecaprenol  (cytosol)
   Genes: MCR_RS08020

3. UDP-N-acetylmuramoyl-L-alanyl-gamma-D-glutamyl-meso-2,6-diaminopimeloyl-D-alanyl-D-alanine:undecaprenyl-phosphate phospho-N-acetylmuramoyl-pentapeptide-transferase, EC 2.7.8.13
   Undecaprenylphosphate + UDP-N-acetylmuramoyl-L-alanyl-D-glutamyl-6-carboxy-L-lysyl-D-alanyl- D-alanine ⇌ UMP + Undecaprenyl-diphospho-N-acetylmuramoyl-L-alanyl-D-glutamyl-meso-2-6-diaminopimeloyl-D-alanyl-D-alanine  (cytosol)
   Genes: MCR_RS08020

4. UDP-N-acetyl-D-glucosamine:undecaprenyl-diphospho-N-acetylmuramoyl-L-alanyl-gamma-D-glutamyl-meso-2,6-diaminopimeloyl-D-alanyl-D-alanine 4-beta-N-acetylglucosaminlytransferase, EC 2.4.1.227
   UDP-N-acetylglucosamine + Undecaprenyl-diphospho-N-acetylmuramoyl-L-alanyl-D-glutamyl-meso-2-6-diaminopimeloyl-D-alanyl-D-alanine ⇌ UDP + Undecaprenyl-diphospho-N-acetylmuramoyl--N-acetylglucosamine-L-ala-D-glu-meso-2-6-diaminopimeloyl-D-ala-D-ala  (cytosol)
   Genes: MCR_RS01300

5. Undecaprenyl-diphospho-N-acetylmuramoyl-(N-acetylglucosamine)-, EC 6.3.1.2
   ATP + NH3 + Undecaprenyl-diphospho-N-acetylmuramoyl--N-acetylglucosamine-L-ala-D-glu-meso-2-6-diaminopimeloyl-D-ala-D-ala → ADP + Phosphate + H+ + Undecaprenyl-diphospho-N-acetylmuramoyl-(N-acetylglucosamine)-L-alanyl-D-glutaminyl-meso-2,6-diaminopimeloyl-D-alanyl-D-alanine  (cytosol)
   Genes: MCR_RS04930

6. UDP-N-acetyl-D-glucosamine:N-acetyl-alpha-D-muramyl(oyl-L-Ala-gamma-D-Glu-L-Lys-D-Ala-D-Ala)-diphosphoundecaprenol 4-beta-N-acetylglucosaminlytransferase, EC 2.4.1.227
   UDP-N-acetylglucosamine + MurAc(oyl-L-Ala-D-gamma-Glu-L-Lys-D-Ala-D-Ala)-diphospho- undecaprenol ⇌ UDP + Undecaprenyl-diphospho-N-acetylmuramoyl-(N-acetylglucosamine)-L-alanyl-gamma-D-glutamyl-L-lysyl-D-alanyl-D-alanine  (cytosol)
   Genes: MCR_RS01300

7. Undecaprenyl-diphospho-N-acetylmuramoyl-(N-acetylglucosamine)-L-alanyl-gamma-D-glutamyl-L-lysyl-D-alanyl-D-alanine:ammonia ligase (ADP-forming), EC 6.3.5.-
   ATP + NH3 + Undecaprenyl-diphospho-N-acetylmuramoyl-(N-acetylglucosamine)-L-alanyl-gamma-D-glutamyl-L-lysyl-D-alanyl-D-alanine → ADP + Phosphate + H+ + Undecaprenyl-diphospho-N-acetylmuramoyl-(N-acetylglucosamine)-L-alanyl-D-isoglutaminyl-L-lysyl-D-alanyl-D-alanine  (cytosol)
   Genes: MCR_RS04930

Genes: MCR_RS01300, MCR_RS08020, MCR_RS04930, MCR_RS06065